AGORA2 Escherichia coli KTE196: Primary amine metabolism
Organism: Escherichia coli KTE196
3 reactions and 4 genes.

- p-Hydroxyphenylethanolamine <-> (4-hydroxyphenyl)acetaldehyde + Ammonium in the cytosol. Octopamine hydro-lyase (deaminating), encoded by WP_001613496.1 or A153_RS07415.
- FAD + H2O + trimethylamine -> FADH2 + H+ + Trimethylamine N-oxide in the cytosol. NADH:trimethylamine-N-oxide oxidoreductase, irreversible, encoded by A153_RS09340 or A153_RS14045.
- 2 H+ + NADH + Trimethylamine N-oxide -> H2O + NAD+ + trimethylamine in the cytosol. NADH:trimethylamine-N-oxide oxidorductase, irreversible, encoded by A153_RS14045 or A153_RS09340.

Genes: A153_RS09340, A153_RS14045, WP_001613496.1, A153_RS07415